Pathway: Protein export - Cupriavidus sp. EM10
KEGG pathway cupe03060
Organism: Cupriavidus sp. EM10 (Prokaryotes > Bacteria > Betaproteobacteria > Cupriavidus)
Genes are placed on KEGG's reference pathway by orthology. The organism may not use every step.
Only part of this genome's gene assignments is listed here.
Class: Genetic Information Processing > Folding, sorting and degradation

The protein export is the active transport of proteins from the cytoplasm to the exterior of the cell, or to the periplasmic compartment in Gram-negative bacteria. The sec dependent pathway is the general protein export system that transports newly synthesized proteins into or across the cell membrane. The translocation channel is formed from a conserved trimeric membrane protein complex, called the Sec61/SecY complex. The twin-arginine translocation (Tat) pathway is another protein transport system that transports folded proteins in bacteria, archaea, and chloroplasts. Many Tat systems comprise three functionally different membrane proteins, TatA, TatB, and TatC, but TatA and TatE seem to have overlapping functions, with TatA having by far the more important role.

## Genes
ffs (KLP38_10370): signal recognition particle 4.5S RNA [K01983]
secA (KLP38_14690): preprotein translocase subunit SecA [K03070; EC 7.4.2.8]
secB (KLP38_01370): preprotein translocase subunit SecB [K03071]
secE (KLP38_15805): preprotein translocase subunit SecE [K03073]
secF (KLP38_14100): preprotein translocase subunit SecF [K03074]
secG (KLP38_04405): preprotein translocase subunit SecG [K03075]
secY (KLP38_15610): preprotein translocase subunit SecY [K03076]
lepB (KLP38_11245): signal peptidase I [K03100; EC 3.4.21.89]
ffh (KLP38_14565): signal recognition particle subunit SRP54 [K03106; EC 3.6.5.4]
ftsY (KLP38_01520): fused signal recognition particle receptor [K03110]
tatA (KLP38_15320): sec-independent protein translocase protein TatA [K03116]
tatB (KLP38_15315): sec-independent protein translocase protein TatB [K03117]
tatC (KLP38_15310): sec-independent protein translocase protein TatC [K03118]
yajC (KLP38_14090): preprotein translocase subunit YajC [K03210]
yidC (KLP38_17110): YidC/Oxa1 family membrane protein insertase [K03217]
